metaCycRxns (SysBioChalmers/RAVEN): glycine betaine biosynthesis III (plants)
Organism: an organism or community that the file does not name
3 reactions.

- Choline + O2 + 2 H+ + 2 Reduced-ferredoxins => Betaine aldehyde hydrate + 2 Oxidized-ferredoxins + H2O. choline monooxygenase (EC 1.14.15.7), no gene assigned.
- Betaine aldehyde hydrate <=> Betaine aldehyde + H2O. RXN-6268, no gene assigned. PMID 16666370.
- Betaine aldehyde + NAD + H2O <=> BET + NADH + 2 H+. p-cumic alcohol:NAD+ oxidoreductase (EC 1.2.1.8), no gene assigned.